AGORA2 Helicobacter pylori HP250AFiii: Lipopolysaccharide biosynthesis
Organism: Helicobacter pylori HP250AFiii
31 reactions and 21 genes.
Reactions are grouped by the subsystem they have in other AGORA2 strains.

reaction | equation | compartment | EC | gene rule | PMID
3-deoxy-D-manno-octulosonic-acid 8-phosphate synthease, reversible | D-Arabinose 5-phosphate + Water + Phosphoenolpyruvate ⇌ 3-Deoxy-D-manno-octulosonate 8-phosphate + hydrogenphosphate | cytoplasm | 2.5.1.55 | HMPREF1439_RS06690 | -
3-deoxy-manno-octulosonate-8-phosphatase | Water + 3-Deoxy-D-manno-octulosonate 8-phosphate → 3-Deoxy-D-manno-2-octulosonate + hydrogenphosphate | cytoplasm | 3.1.3.45 | HMPREF1439_RS06575 | -
3-deoxy-manno-octulosonate cytidylyltransferase | CTP + 3-Deoxy-D-manno-2-octulosonate → CMP-3-deoxy-D-manno-octulosonate + Diphosphate | cytoplasm | 2.7.7.38 | WP_001949873.1 or HMPREF1439_RS08770 or HMPREF1439_RS03625 or WP_001949773.1 | -
3-deoxy-D-manno-octulosonic acid transferase | CMP-3-deoxy-D-manno-octulosonate + KDO-lipid IV(A) ⇌ CMP + proton + KDO(2)-lipid IV(A) | cytoplasm | 2.4.99.13 | - | -
Endotoxin Synthesis (lauroyl transferase) | Dodecanoyl-ACP (n-C12:0ACP) + KDO(2)-lipid IV(A) → acyl carrier protein + KDO(2)-lipid IV(A) with laurate | cytoplasm | 2.3.1.- | HMPREF1439_RS09700 or WP_025448473.1 | -
Endotoxin Synthesis (myristoyl transferase) | KDO(2)-lipid IV(A) with laurate + Myristoyl-ACP (n-C14:0ACP) → acyl carrier protein + KDO(2)-lipid (A) | cytoplasm | 2.3.1.- | - | -
heptosyltransferase I (LPS core synthesis) | ADP-L-glycero-D-manno-heptose + KDO(2)-lipid (A) → ADP + proton + heptosyl-kdo2-lipidA | cytoplasm | 2.4.1.- | WP_001949913.1 or HMPREF1439_RS09705 | -
heptosyltransferase II (LPS core synthesis) | ADP-L-glycero-D-manno-heptose + heptosyl-kdo2-lipidA → ADP + proton + heptosyl-heptosyl-kdo2-lipidA | cytoplasm | 2.4.1.- | HMPREF1439_RS08565 or HMPREF1439_RS08175 | -
LPS heptose kinase I (LPS core synthesis) | ATP + heptosyl-heptosyl-kdo2-lipidA → ADP + proton + phospho-heptosyl-heptosyl-kdo2-lipidA | cytoplasm | 2.7.1.166 | - | -
heptosyltransferase III (LPS core synthesis) | ADP-L-glycero-D-manno-heptose + phospho-heptosyl-heptosyl-kdo2-lipidA → ADP + proton + heptosyl-phospho-heptosyl-heptosyl-kdo2-lipidA | cytoplasm | 2.4.1.- | - | -
LPS heptose kinase II (LPS core synthesis) | ATP + heptosyl-phospho-heptosyl-heptosyl-kdo2-lipidA → ADP + proton + phospho-heptosyl-phospho-heptosyl-heptosyl-kdo2-lipidA | cytoplasm | 2.7.1.167 | - | -
3-deoxy-D-manno-octulosonic acid transferase III (LPS core biosynthesis) | CMP-3-deoxy-D-manno-octulosonate + phospho-heptosyl-phospho-heptosyl-heptosyl-kdo2-lipidA → CMP + proton + kdo-phospho-heptosyl-phospho-heptosyl-heptosyl-kdo2-lipidA | cytoplasm | 2.4.99.12 | - | -
rhamnosyltransferase I (LPS core biosynthesis) | dTDP-L-rhamnose + kdo-phospho-heptosyl-phospho-heptosyl-heptosyl-kdo2-lipidA → dTDP + proton + inner core oligosaccharide lipid A (E coli) | cytoplasm | 2.4.1.- | - | -
glucosyltransferase I (LPS core synthesis) | inner core oligosaccharide lipid A (E coli) + UDPglucose → glucosyl-inner core oligosaccharide lipid A + proton + UDP | cytoplasm | 2.4.1.- | - | -
galactosyltransferase I (LPS core synthesis) | glucosyl-inner core oligosaccharide lipid A + UDPglucose → galactosyl-glucosyl-inner core oligosaccharide lipid A + proton + UDP | cytoplasm | 2.4.1.- | - | -
glucosyltransferase II (LPS core synthesis) | galactosyl-glucosyl-inner core oligosaccharide lipid A + UDPglucose → glucosyl-galactosyl-glucosyl-inner core oligosaccharide lipid A + proton + UDP | cytoplasm | 2.4.1.- | - | -
glucosyltransferase III (LPS core synthesis) | glucosyl-galactosyl-glucosyl-inner core oligosaccharide lipid A + UDPglucose → glucosyl-glucosyl-galactosyl-glucosyl-inner core oligosaccharide lipid A + proton + UDP | cytoplasm | 2.4.1.- | - | -
heptosyltransferase IV (LPS core synthesis) | ADP-L-glycero-D-manno-heptose + glucosyl-glucosyl-galactosyl-glucosyl-inner core oligosaccharide lipid A → ADP + core oligosaccharide lipid A + proton | cytoplasm | 2.4.1.56 | - | -
3-deoxy-D-manno-octulosonic acid transferase | CMP-3-deoxy-D-manno-octulosonate + 2,3,23-Tetrakis(beta-hydroxymyristoyl)-D-glucosaminyl-1,6-beta-D-glucosamine 1,4-bisphosphate → CMP + proton + KDO-lipid IV(A) | cytoplasm | 2.4.99.12 | - | -
3-Deoxy-D-manno-octulosonate synthase | D-Arabinose + Pyruvate → 3-Deoxy-D-manno-2-octulosonate | cytoplasm | 4.1.2.23 | - | -
sedoheptulose 7-phosphate isomerase (reversible) | Sedoheptulose 7-phosphate ⇌ D-Glycero-D-manno-heptose 7-phosphate | cytoplasm | 5.3.1.- | - | -
D-glycero-D-manno-heptose 7-phosphate kinase | ATP + D-Glycero-D-manno-heptose 7-phosphate → ADP + D-Glycero-D-manno-heptose 1,7-bisphosphate + proton | cytoplasm | 2.7.1.167, 2.7.7.70 | - | -
D-glycero-D-manno-heptose 1,7-bisphosphate phosphatase | D-Glycero-D-manno-heptose 1,7-bisphosphate + Water → D-Glycero-D-manno-heptose 1-phosphate + hydrogenphosphate | cytoplasm | 3.1.3.82, 3.1.3.83 | HMPREF1439_RS06060 | -
D-glycero-D-manno-hepose 1-phosphate adenyltransferase | ATP + D-Glycero-D-manno-heptose 1-phosphate + proton → ADP-D-glycero-D-manno-heptose + Diphosphate | cytoplasm | 2.7.1.167, 2.7.7.70 | - | -
ADP-D-glycero-D-manno-heptose epimerase | ADP-D-glycero-D-manno-heptose → ADP-L-glycero-D-manno-heptose | cytoplasm | 5.1.3.20 | HMPREF1439_RS06055 | -
dTDP-4-dehydrorhamnose reductase, reversible | dTDP-4-dehydro-6-deoxy-L-mannose(2-) + proton + Nicotinamide adenine dinucleotide phosphate - reduced ⇌ dTDP-L-rhamnose + Nicotinamide adenine dinucleotide phosphate | cytoplasm | 1.1.1.133 | - | -
UDP-3-O-acetylglucosamine deacetylase | Water + UDP-3-O-(3-hydroxytetradecanoyl)-N-acetylglucosamine → Acetate + UDP-3-O-(3-hydroxytetradecanoyl)-D-glucosamine | cytoplasm | 3.5.1.108 | HMPREF1439_RS09145 or WP_001950001.1 | -
UDP-3-O-(3-hydroxymyristoyl)glucosamine acyltransferase | (R)-3-Hydroxytetradecanoyl-[acyl-carrier protein] + UDP-3-O-(3-hydroxytetradecanoyl)-D-glucosamine → acyl carrier protein + proton + UDP-2,3-bis(3-hydroxytetradecanoyl)glucosamine | cytoplasm | 2.3.1.191 | HMPREF1439_RS03530 | -
Lipid A disaccaride synthase | 2,3-Bis(3-hydroxytetradecanoyl)-beta-D-glucosaminyl 1-phosphate + UDP-2,3-bis(3-hydroxytetradecanoyl)glucosamine → proton + Lipid A Disaccharide + UDP | cytoplasm | 2.4.1.182 | WP_001949805.1 or HMPREF1439_RS06095 | -
Tetraacyldisaccharide 4kinase | ATP + Lipid A Disaccharide → ADP + proton + 2,3,23-Tetrakis(beta-hydroxymyristoyl)-D-glucosaminyl-1,6-beta-D-glucosamine 1,4-bisphosphate | cytoplasm | 2.7.1.130 | WP_001949946.1 or HMPREF1439_RS09465 | -
UDP-sugar hydrolase | Water + UDP-2,3-bis(3-hydroxytetradecanoyl)glucosamine → 2 proton + 2,3-Bis(3-hydroxytetradecanoyl)-beta-D-glucosaminyl 1-phosphate + UMP | cytoplasm | 3.6.1.45 | - | -

Genes: HMPREF1439_RS06055, HMPREF1439_RS09700, WP_025448473.1, HMPREF1439_RS06060, WP_001949913.1, HMPREF1439_RS09705, HMPREF1439_RS08565, HMPREF1439_RS08175, WP_001949873.1, HMPREF1439_RS08770, HMPREF1439_RS03625, WP_001949773.1, HMPREF1439_RS06575, HMPREF1439_RS06690, WP_001949805.1, HMPREF1439_RS06095, WP_001949946.1, HMPREF1439_RS09465, HMPREF1439_RS03530, HMPREF1439_RS09145, WP_001950001.1